L-cysteine biosynthesis I in an organism or community that the file does not name
Subsystem of 380_genome (pavan-kumar-s/community_modelling), a genome-scale metabolic model of an organism or community that the file does not name. It holds 6 reactions and 4 genes.

reaction | equation | compartment | EC | gene rule | PMID
rxn00423_c0: acetyl-CoA:L-serine O-acetyltransferase | Acetyl-CoA + L-Serine → CoA + O-Acetyl-L-serine | cytosol | 2.3.1.30 | NODE_4_92736_93347 | -
rxn00649_c0: O3-acetyl-L-serine:hydrogen-sulfide 2-amino-2-carboxyethyltransferase | O-Acetyl-L-serine + H2S → Acetate + L-Cysteine | cytosol | 2.5.1.47 | NODE_4_62956_63873 | -
rxn02246_c0: O3-Acetyl-L-serine acetate-lyase (adding hydrogen sulfide) | O-Acetyl-L-serine + H2S2O3 ⇌ H+ + Acetate + S-sulfocysteine | cytosol | 2.5.1.47 | NODE_4_62956_63873 | -
rxn09886_c0: cysteine synthase (Selenide) | O-Acetyl-L-serine + Selenide ⇌ H+ + Acetate + L-Selenocysteine | cytosol | 2.5.1.47 | NODE_4_62956_63873 | -
rxn02571_c0: O3-Acetyl-L-serine acetate-lyase (adding hydrogen sulfide) | O-Acetyl-L-serine + Selenide → H+ + Acetate + Selenocysteine | cytosol | 2.5.1.47 | NODE_4_62956_63873 | -
rxn05733_c0: O3-acetyl-L-serine:thiosulfate 2-amino-2-carboxyethyltransferase (reducing, L-cysteine-forming) | O-Acetyl-L-serine + H2S2O3 + trdrd → H+ + Acetate + L-Cysteine + Sulfite + trdox | cytosol | 2.5.1.49 | NODE_4_61558_62820 or NODE_4_200902_202152 or NODE_4_62956_63873 | -